Inositol phosphate metabolism in an organism or community that the file does not name
Subsystem of Model Exported from COBRA Toolbox (emilpaulitz/PCM), a genome-scale metabolic model of an organism or community that the file does not name. It holds 7 reactions and 3 genes.

1. D-glyceraldehyde-3-phosphate aldose-ketose-isomerase (R01015), EC 5.3.1.1
   Glyceraldehyde 3-phosphate <-> Dihydroxyacetone phosphate  (chloroplast)
   Genes: IHE45_14G142800

2. 1D-myo-inositol 1-phosphate phosphohydrolase (R01185), EC 3.1.3.25
   H2O, water + Inositol 1-phosphate -> Orthophosphate + 2 H+, proton + myo-Inositol  (chloroplast)
   Genes: IHE45_19G146800
   Note: Imported from aragem model, gpr from Uniprot

3. ATP:1D-myo-inositol 3-phosphotransferase; (R07279), EC 2.7.1.64
   Adenosine 5-triphosphate + H+, proton + myo-Inositol -> Adenosine 5-diphosphate + 1D-myo-Inositol 3-phosphate  (chloroplast)
   Genes: unknown gene
   Note: Evidence and GPR from Uniprot or BRENDA

4. 1D-myo-inositol 3-phosphate phosphohydrolase (R01187), EC 3.1.3.25
   H2O, water + 1D-myo-Inositol 3-phosphate -> Orthophosphate + 2 H+, proton + myo-Inositol  (chloroplast)
   Genes: IHE45_19G146800
   Note: Imported from aragem model, gpr from Uniprot

5. D-myo-inositol-1,4-bisphosphate 1-phosphohydrolase (R03393), EC 3.1.3.57
   H2O, water + 1D-myo-Inositol 1,4-bisphosphate -> Orthophosphate + 2 H+, proton + myo-Inositol 4-phosphate  (chloroplast)
   Genes: IHE45_06G064900
   Note: Imported from aragem model, gpr from Uniprot

6. 1D-myo-inositol 4-phosphate phosphohydrolase (R01186), EC 3.1.3.25
   H2O, water + myo-Inositol 4-phosphate -> Orthophosphate + 2 H+, proton + myo-Inositol  (chloroplast)
   Genes: IHE45_19G146800
   Note: Imported from aragem model, gpr from Uniprot

7. D-myo-inositol 1,3,4-trisphosphate 1-phosphohydrolase (R03427), EC 3.1.3.57
   H2O, water + 1D-myo-Inositol 1,3,4-trisphosphate -> Orthophosphate + 2 H+, proton + D-myo-Inositol 3,4-bisphosphate  (chloroplast)
   Genes: IHE45_06G064900
   Note: Imported from aragem model, gpr from Uniprot

Genes: IHE45_14G142800, IHE45_19G146800, IHE45_06G064900